Transport in Veillonella magna DSM 19857
Subsystem of EMBL GEMs Veillonella magna DSM 19857, a genome-scale metabolic model of Veillonella magna DSM 19857. It holds 71 reactions and 72 genes.
The model file names no subsystems; reactions are grouped by the subsystem or pathway that their identifiers have in BiGG, VMH, KEGG or MetaCyc, so a group may be only a fragment of its pathway.

1. 2 Phosphoglycolate transport inout via proton symport (2PGLYCt6)
   H+ [extracellular space] + 2-Phosphoglycolate [extracellular space] ⇌ 2-Phosphoglycolate [cytosol] + H+ [cytosol]

2. 4 aminobenzoate extracellular to cytosol (ABZtex)
   4-Aminobenzoate [extracellular space] ⇌ 4-Aminobenzoate [cytosol]

3. Acetoin efflux  via ABC system (ACTNabc1)
   ATP [cytosol] + H2O [cytosol] + R Acetoin [cytosol] → ADP [cytosol] + H+ [cytosol] + Phosphate [cytosol] + R Acetoin [extracellular space]

4. Agmatine/putrescine antiporter (periplasm) (AGMPTRCtpp)
   Putrescine [cytosol] + Agmatine [periplasm] ⇌ Agmatine [cytosol] + Putrescine [periplasm]
   Genes: WP_051245750.1

5. L-arabinose transport via ABC system (ARBabc), EC 3.6.3.17
   ATP [cytosol] + H2O [cytosol] + L-Arabinose [extracellular space] → ADP [cytosol] + L-Arabinose [cytosol] + H+ [cytosol] + Phosphate [cytosol]

6. L-arabinose transport via proton symport (ARBt2r)
   L-Arabinose [extracellular space] + H+ [extracellular space] ⇌ L-Arabinose [cytosol] + H+ [cytosol]
   Genes: WP_083963083.1

7. L asparagine reversible transport via proton symport (ASNt2r)
   L-Asparagine [extracellular space] + H+ [extracellular space] ⇌ L-Asparagine [cytosol] + H+ [cytosol]
   Genes: WP_028255463.1

8. L aspartate reversible transport via proton symport (ASPt2r)
   L-Aspartate [extracellular space] + H+ [extracellular space] ⇌ L-Aspartate [cytosol] + H+ [cytosol]
   Genes: WP_028255463.1

9. Cadmium transport out via ABC system (CD2abc1), EC 3.6.3.46
   ATP [cytosol] + Cadmium [cytosol] + H2O [cytosol] → ADP [cytosol] + H+ [cytosol] + Phosphate [cytosol] + Cadmium [extracellular space]
   Genes: WP_028254867.1 or WP_028255603.1

10. Citrate transport in via Zn complex (CITt15)
   Citrate [extracellular space] + H+ [extracellular space] + Zinc [extracellular space] → Citrate [cytosol] + H+ [cytosol] + Zinc [cytosol]

11. Cobalt transport via ABC system (COabc)
   ATP [cytosol] + H2O [cytosol] + Co2+ [extracellular space] → ADP [cytosol] + Co2+ [cytosol] + H+ [cytosol] + Phosphate [cytosol]
   Genes: (Q5873_RS06025 and WP_051245697.1) or (WP_028254661.1 and WP_028254662.1 and WP_038154721.1)

12. Copper export via ATPase (Cut1), EC 3.6.3.4
   ATP [cytosol] + Cu2+ [cytosol] + H2O [cytosol] → ADP [cytosol] + H+ [cytosol] + Phosphate [cytosol] + Cu2+ [extracellular space]
   Genes: WP_028254613.1 or WP_028254715.1

13. D-alanine transport via proton symport (DALAt2r)
   D-Alanine [extracellular space] + H+ [extracellular space] ⇌ D-Alanine [cytosol] + H+ [cytosol]
   Genes: WP_028254453.1 or WP_028254888.1 or WP_028255086.1 or WP_051245616.1 or WP_051245702.1

14. Dodecanoate transport via proton symport (DDCAt2pp)
   Dodecanoate (n-C12:0) [periplasm] + H+ [periplasm] → Dodecanoate (n-C12:0) [cytosol] + H+ [cytosol]
   Genes: Q5873_RS08810

15. Dipeptide transport via ABC system  cgly (DIPEPabc15)
   ATP [cytosol] + H2O [cytosol] + Cys-Gly [extracellular space] → ADP [cytosol] + Cys-Gly [cytosol] + H+ [cytosol] + Phosphate [cytosol]
   Genes: WP_028255945.1 and WP_028255949.1 and WP_038155313.1 and WP_071838111.1

16. D-serine transport via proton symport (DSERt2)
   H+ [extracellular space] + D-Serine [extracellular space] ⇌ H+ [cytosol] + D-Serine [cytosol]
   Genes: WP_028254888.1 or WP_051245616.1 or WP_051245702.1

17. Ethanolamine transport inout via proton symport (ETHAt6)
   Ethanolamine [extracellular space] + H+ [extracellular space] → Ethanolamine [cytosol] + H+ [cytosol]
   Genes: WP_028255352.1

18. Ethanesulfonate transport via ABC system (ETHSabc)
   ATP [cytosol] + H2O [cytosol] + Ethanesulfonate [extracellular space] → ADP [cytosol] + H+ [cytosol] + Phosphate [cytosol] + Ethanesulfonate [cytosol]

19. Iron (II) transport via ABC system (FE2abc)
   ATP [cytosol] + H2O [cytosol] + Fe2+ [extracellular space] → ADP [cytosol] + Fe2+ [cytosol] + H+ [cytosol] + Phosphate [cytosol]
   Genes: WP_028255600.1 or (Q5873_RS04565 and WP_028255600.1)

20. Folate transport via proton simport (FOLt)
   H+ [extracellular space] + Folate [extracellular space] ⇌ H+ [cytosol] + Folate [cytosol]

21. D-fructose transport via PEP:Pyr PTS (FRUpts)
   Phosphoenolpyruvate [cytosol] + D-Fructose [extracellular space] → D-Fructose 1-phosphate [cytosol] + Pyruvate [cytosol]
   Genes: WP_028254805.1 and WP_028254806.1 and WP_028255477.1

22. Fumarate reversible transport via symport (FUMt2r)
   Fumarate [extracellular space] + H+ [extracellular space] ⇌ Fumarate [cytosol] + H+ [cytosol]
   Genes: Q5873_RS04765

23. D-galactose transport via ABC system (GALabc), EC 3.6.3.17
   ATP [cytosol] + H2O [cytosol] + D-Galactose [extracellular space] → ADP [cytosol] + D-Galactose [cytosol] + H+ [cytosol] + Phosphate [cytosol]
   Genes: WP_028254818.1

24. D-galactonate transport via proton symport, reversible (GALCTNt2r)
   D-Galactonate [extracellular space] + H+ [extracellular space] ⇌ D-Galactonate [cytosol] + H+ [cytosol]
   Genes: WP_083963038.1

25. Galactitol transport via PEP:Pyr PTS (GALTpts)
   Phosphoenolpyruvate [cytosol] + Galactitol [extracellular space] → Galactitol 1-phosphate [cytosol] + Pyruvate [cytosol]

26. D gluconate transport via proton symport (GLCNt2ir)
   H+ [extracellular space] + D Gluconate [extracellular space] → H+ [cytosol] + D Gluconate [cytosol]
   Genes: WP_028254638.1

27. D-gluconate transport via proton symport, reversible (GLCNt2r)
   D-Gluconate [extracellular space] + H+ [extracellular space] ⇌ D-Gluconate [cytosol] + H+ [cytosol]
   Genes: WP_028254638.1 or WP_028254643.1 or Q5873_RS02120

28. D-glucuronate transport via proton symport, reversible (GLCURt2r)
   D-Glucuronate [extracellular space] + H+ [extracellular space] ⇌ D-Glucuronate [cytosol] + H+ [cytosol]

29. L-glutamine transport via ABC system (GLNabc), EC 3.6.3.21
   ATP [cytosol] + H2O [cytosol] + L-Glutamine [extracellular space] → ADP [cytosol] + L-Glutamine [cytosol] + H+ [cytosol] + Phosphate [cytosol]
   Genes: WP_028255973.1 and Q5873_RS01650 and WP_051245737.1

30. L-glutamate transport via ABC system (GLUabc), EC 3.6.3.21
   ATP [cytosol] + H2O [cytosol] + L-Glutamate [extracellular space] → ADP [cytosol] + L-Glutamate [cytosol] + H+ [cytosol] + Phosphate [cytosol]
   Genes: WP_028255973.1 and Q5873_RS02865

31. L glutamate transport via proton symport  reversible (GLUt2r)
   L-Glutamate [extracellular space] + H+ [extracellular space] ⇌ L-Glutamate [cytosol] + H+ [cytosol]
   Genes: WP_051245752.1

32. Na+/glutamate symport (GLUt4)
   L-Glutamate [extracellular space] + Sodium [extracellular space] → L-Glutamate [cytosol] + Sodium [cytosol]
   Genes: WP_028254915.1 or WP_051245912.1

33. Hexadecanoate transport via proton symport (HDCAt2pp)
   H+ [periplasm] + Hexadecanoate (n-C16:0) [periplasm] → H+ [cytosol] + Hexadecanoate (n-C16:0) [cytosol]
   Genes: Q5873_RS05260

34. Mercury transport (HGt)
   Hg2+ [extracellular space] ⇌ Hg2+ [cytosol]
   Genes: WP_028254613.1

35. L histidine reversible transport via proton symport (HISt2r)
   H+ [extracellular space] + L-Histidine [extracellular space] ⇌ H+ [cytosol] + L-Histidine [cytosol]
   Genes: WP_051245750.1

36. Ydroxyphenylacetate transport in via proton symporter (HPACt2r)
   H+ [extracellular space] + 4-Hydroxyphenylacetate [extracellular space] ⇌ H+ [cytosol] + 4-Hydroxyphenylacetate [cytosol]
   Genes: WP_083963079.1

37. Indoleacetaldehyde transport  extracellular (ID3ACALDt)
   Indole 3 acetaldehyde [cytosol] ⇌ Indole 3 acetaldehyde [extracellular space]

38. L isoleucine reversible transport via proton symport (ILEt2r)
   H+ [extracellular space] + L-Isoleucine [extracellular space] ⇌ H+ [cytosol] + L-Isoleucine [cytosol]
   Genes: WP_028254428.1 or WP_028255741.1 or (Q5873_RS00785 and WP_051245801.1)

39. Inositol transport in via proton symport (INSTt2)
   H+ [extracellular space] + Myo-Inositol [extracellular space] ⇌ H+ [cytosol] + Myo-Inositol [cytosol]

40. L leucine reversible transport via proton symport (LEUt2r)
   H+ [extracellular space] + L-Leucine [extracellular space] ⇌ H+ [cytosol] + L-Leucine [cytosol]
   Genes: WP_028254428.1 or WP_028255741.1 or (Q5873_RS00785 and WP_051245801.1)

41. Malate HNa lactate antiporter (MALt10)
   L-Lactate [cytosol] + Sodium [cytosol] + 2 H+ [extracellular space] + L-Malate [extracellular space] → 2 H+ [cytosol] + L-Malate [cytosol] + L-Lactate [extracellular space] + Sodium [extracellular space]
   Genes: WP_028256091.1

42. L malate reversible transport via proton symport (MALt2r)
   H+ [extracellular space] + L-Malate [extracellular space] ⇌ H+ [cytosol] + L-Malate [cytosol]
   Genes: WP_028255463.1 or Q5873_RS04765

43. Na+/malate symporter (MALt5)
   L-Malate [extracellular space] + Sodium [extracellular space] → L-Malate [periplasm] + Sodium [periplasm]
   Genes: WP_028254582.1

44. L-methionine transport via ABC system (METabc)
   ATP [cytosol] + H2O [cytosol] + L-Methionine [extracellular space] → ADP [cytosol] + H+ [cytosol] + L-Methionine [cytosol] + Phosphate [cytosol]
   Genes: Q5873_RS09415 and Q5873_RS09040 and Q5873_RS09045

45. Magnesium transport via ABC system (MG2abc), EC 3.6.3.2
   ATP [cytosol] + H2O [cytosol] + Magnesium [extracellular space] → ADP [cytosol] + H+ [cytosol] + Magnesium [cytosol] + Phosphate [cytosol]
   Genes: Q5873_RS06930

46. Manganese transport in via proton symport (MNt2)
   H+ [extracellular space] + Mn2+ [extracellular space] → H+ [cytosol] + Mn2+ [cytosol]
   Genes: WP_028254508.1 or WP_028255103.1 or WP_051245822.1

47. Sodium proton antiporter (H:NA is 2) (NAt3_2)
   Sodium [cytosol] + 2 H+ [extracellular space] → 2 H+ [cytosol] + Sodium [extracellular space]
   Genes: WP_028255284.1

48. Octadecanoate transport via proton symport (OCDCAt2pp)
   H+ [periplasm] + Octadecanoate (n-C18:0) [periplasm] → H+ [cytosol] + Octadecanoate (n-C18:0) [cytosol]

49. Octadecenoate transport via proton symport (OCDCEAt2pp)
   H+ [periplasm] + Octadecenoate (n-C18:1) [periplasm] → H+ [cytosol] + Octadecenoate (n-C18:1) [cytosol]

50. L phenylalanine reversible transport via proton symport (PHEt2r)
   H+ [extracellular space] + L-Phenylalanine [extracellular space] ⇌ H+ [cytosol] + L-Phenylalanine [cytosol]
   Genes: WP_051245750.1

51. Phosphate transport via ABC system (PIabc), EC 3.6.3.27
   ATP [cytosol] + H2O [cytosol] + Phosphate [extracellular space] → ADP [cytosol] + H+ [cytosol] + 2 Phosphate [cytosol]
   Genes: WP_083963110.1

52. Raffinose transport in via proton symport (RAFFINt2)
   H+ [extracellular space] + Raffinose [extracellular space] → H+ [cytosol] + Raffinose [cytosol]

53. L serine reversible transport via proton symport (SERt2r)
   H+ [extracellular space] + L-Serine [extracellular space] ⇌ H+ [cytosol] + L-Serine [cytosol]
   Genes: WP_028254888.1 or WP_038155076.1 or WP_051245702.1

54. Sulfate transport in via proton symport (SO4t2)
   H+ [extracellular space] + Sulfate [extracellular space] → H+ [cytosol] + Sulfate [cytosol]
   Genes: WP_028255268.1

55. Sulfur diffusion (St)
   Sulfur [extracellular space] ⇌ Sulfur [cytosol]
   Genes: none (spontaneous)

56. Succinate efflux via proton symport (SUCCt2b)
   H+ [cytosol] + Succinate [cytosol] → H+ [extracellular space] + Succinate [extracellular space]
   Genes: WP_028255511.1

57. Tartrate/succinate antiporter (TARTRt7)
   Succinate [cytosol] + L-tartrate [extracellular space] ⇌ L-tartrate [cytosol] + Succinate [extracellular space]
   Genes: WP_028254840.1

58. Sucrose transport via PEP:Pyr PTS (SUCpts)
   Phosphoenolpyruvate [cytosol] + Sucrose [extracellular space] → Pyruvate [cytosol] + Sucrose 6-phosphate [cytosol]

59. Taurine transport via ABC system (TAURabc), EC 3.6.3.36
   ATP [cytosol] + H2O [cytosol] + Taurine [extracellular space] → ADP [cytosol] + H+ [cytosol] + Phosphate [cytosol] + Taurine [cytosol]

60. Thymine transport inout via proton symport (THMt6)
   H+ [extracellular space] + Thymine [extracellular space] ⇌ H+ [cytosol] + Thymine [cytosol]

61. L tryptophan reversible transport via proton symport (TRPt2r)
   H+ [extracellular space] + L-Tryptophan [extracellular space] ⇌ H+ [cytosol] + L-Tryptophan [cytosol]
   Genes: WP_051245750.1

62. Tetradecanoate transport via proton symport (TTDCAt2pp)
   H+ [periplasm] + Tetradecanoate (n-C14:0) [periplasm] → H+ [cytosol] + Tetradecanoate (n-C14:0) [cytosol]
   Genes: Q5873_RS08810

63. L tyrosine reversible transport via proton symport (TYRt2r)
   H+ [extracellular space] + L-Tyrosine [extracellular space] ⇌ H+ [cytosol] + L-Tyrosine [cytosol]
   Genes: WP_051245750.1

64. Uracil transport in via proton symport (URAt2)
   H+ [extracellular space] + Uracil [extracellular space] → H+ [cytosol] + Uracil [cytosol]
   Genes: uraA or WP_028254641.1

65. Urate permease (URATEt_1)
   H+ [extracellular space] + Urate [extracellular space] ⇌ H+ [cytosol] + Urate [cytosol]
   Genes: WP_028255178.1

66. L valine reversible transport via proton symport (VALt2r)
   H+ [extracellular space] + L-Valine [extracellular space] ⇌ H+ [cytosol] + L-Valine [cytosol]
   Genes: WP_028254428.1 or WP_028255741.1 or (Q5873_RS00785 and WP_051245801.1)

67. Xanthine transport in via proton symport (XANt2)
   H+ [extracellular space] + Xanthine [extracellular space] → H+ [cytosol] + Xanthine [cytosol]
   Genes: WP_028255178.1 or WP_028256108.1 or WP_038155036.1

68. Nitrite transport in via proton symport, reversible (NO2t2r)
   H+ [extracellular space] + Nitrite [extracellular space] ⇌ H+ [cytosol] + Nitrite [cytosol]
   Genes: WP_028254862.1

69. Nitrate transport in via nitrite antiport (NO3t7)
   Nitrite [cytosol] + Nitrate [extracellular space] → Nitrate [cytosol] + Nitrite [extracellular space]
   Genes: WP_028254862.1

70. D-ribose transport via ABC system (RIBabc), EC 3.6.3.17
   ATP [cytosol] + H2O [cytosol] + D-Ribose [extracellular space] → ADP [cytosol] + H+ [cytosol] + Phosphate [cytosol] + D-Ribose [cytosol]
   Genes: WP_028255136.1 and WP_028255137.1 and WP_028255138.1 and WP_028255139.1

71. D ribose transport out via ABC system (RIBabc1)
   ATP [cytosol] + H2O [cytosol] + D-Ribose [cytosol] → ADP [cytosol] + H+ [cytosol] + Phosphate [cytosol] + D-Ribose [extracellular space]
   Genes: WP_028255136.1 and WP_028255137.1 and WP_028255138.1 and WP_028255139.1